One subsystem of iFap484 (SophiaSantos/DesignOptimizationMicrobialCommunities), a genome-scale metabolic model of an organism or community that the file does not name: 16 reactions.
The model file names no subsystems; reactions are grouped by the subsystem or pathway that their identifiers have in BiGG, VMH, KEGG or MetaCyc, so a group may be only a fragment of its pathway.

1. Acetylornithine transaminase, EC 2.6.1.11
   N2-Acetyl-L-ornithine + 2-Oxoglutarate ⇌ L-Glutamate_C5H9NO4 + N-Acetyl-L-glutamate 5-semialdehyde_C7H11NO4  (cytosol)

2. N-acetylglutamate synthase, EC 2.3.1.1
   L-Glutamate_C5H9NO4 + Acetyl-CoA_C23H38N7O17P3S → H+ + Coenzyme A_C21H36N7O16P3S + N-Acetyl-L-Glutamate  (cytosol)

3. Acetylglutamate kinase, EC 2.7.2.8
   ATP + N-Acetyl-L-Glutamate → N-Acetyl-L-glutamyl 5-phosphate + ADP_C10H15N5O10P2  (cytosol)

4. N-acetyl-g-glutamyl-phosphate reductase, EC 1.2.1.38
   NADP+_C21H28N7O17P3 + Phosphate_H3O4P + N-Acetyl-L-glutamate 5-semialdehyde_C7H11NO4 ⇌ H+ + N-Acetyl-L-glutamyl 5-phosphate + NADPH_C21H30N7O17P3  (cytosol)

5. Pyrroline-5-carboxylate reductase, EC 1.5.1.2
   2 H+ + NADPH_C21H30N7O17P3 + 1-Pyrroline-5-carboxylate → NADP+_C21H28N7O17P3 + L-Proline  (cytosol)

6. Glutamate-5-semialdehyde dehydrogenase, EC 1.2.1.41
   L-Glutamate 5-phosphate + H+ + NADPH_C21H30N7O17P3 → NADP+_C21H28N7O17P3 + L-Glutamate 5-semialdehyde + Phosphate_H3O4P  (cytosol)

7. L-glutamate 5-semialdehyde dehydratase (spontaneous)
   L-Glutamate 5-semialdehyde → H2O_H2O + H+ + 1-Pyrroline-5-carboxylate  (cytosol)

8. Agmatinase, EC 3.5.3.11
   H2O_H2O + Agmatine_C5H14N4 → Urea + Putrescine  (cytosol)

9. Spermidine synthase, EC 2.5.1.16
   S-Adenosylmethioninamine + Putrescine → H+ + 5-Methylthioadenosine + Spermidine  (cytosol)

10. Spermidine acetyltransferase, EC 2.3.1.57
   Acetyl-CoA_C23H38N7O17P3S + Spermidine → N1-Acetylspermidine + H+ + Coenzyme A_C21H36N7O16P3S  (cytosol)

11. Spermidine acetyltransferase (N8), EC 2.3.1.57, 2.6.1.29
   Acetyl-CoA_C23H38N7O17P3S + Spermidine → H+ + Coenzyme A_C21H36N7O16P3S + N8-Acetylspermidine  (cytosol)

12. Carbamoyl-phosphate synthase (glutamine-hydrolysing), EC 6.3.5.5
   H2O_H2O + 2 ATP + L-Glutamine + Bicarbonate_CH2O3 → 2 H+ + L-Glutamate_C5H9NO4 + Phosphate_H3O4P + 2 ADP_C10H15N5O10P2 + Carbamoyl phosphate  (cytosol)

13. Ornithine carbamoyltransferase, EC 2.1.3.3
   Ornithine + Carbamoyl phosphate ⇌ H+ + L-Citrulline + Phosphate_H3O4P  (cytosol)

14. Argininosuccinate synthase, EC 6.3.4.5
   L-Aspartate + L-Citrulline + ATP → AMP + N(omega)-(L-Arginino)succinate + H+ + Diphosphate_H4O7P2  (cytosol)

15. Argininosuccinate lyase, EC 4.3.2.1
   N(omega)-(L-Arginino)succinate ⇌ Fumarate + L-Arginine  (cytosol)

16. Glutamate 5-kinase, EC 2.7.2.11
   L-Glutamate_C5H9NO4 + ATP → L-Glutamate 5-phosphate + ADP_C10H15N5O10P2  (cytosol)

Subsystem: Arginine and proline metabolism